# Degradation of aromatic compounds - Celeribacter baekdonensis
KEGG pathway cbak01220
Organism: Celeribacter baekdonensis (Prokaryotes > Bacteria > Alphaproteobacteria > Celeribacter)
Projected from a reference pathway through KEGG orthologs, so not all of it need apply to this organism.
Only part of this genome's gene assignments is listed here.
Class: Pathway map

[Reactions]
  2-Oxo-2,3-dihydrofuran-5-acetate => 3-Oxoadipate. 2-Oxo-2,3-dihydrofuran-5-acetate + H2O <=> 3-Oxoadipate (R02991, EC 3.1.1.24). Catalysed by 3-oxoadipate enol-lactonase: pcaD (DA792_03320), pcaD (DA792_03765), pcaD (DA792_21165).
  3,4-Dihydroxybenzoate => 3-Carboxy-cis,cis-muconate. 3,4-Dihydroxybenzoate + Oxygen <=> 3-Carboxy-cis,cis-muconate (R01631, EC 1.13.11.3). Catalysed by protocatechuate 3,4-dioxygenase, alpha subunit: pcaG (DA792_03750); protocatechuate 3,4-dioxygenase, beta subunit: pcaH (DA792_03755).
  2-Carboxy-2,5-dihydro-5-oxofuran-2-acetate => 2-Oxo-2,3-dihydrofuran-5-acetate. 2-Carboxy-2,5-dihydro-5-oxofuran-2-acetate <=> 2-Oxo-2,3-dihydrofuran-5-acetate + CO2 (R03470, EC 4.1.1.44). Catalysed by 4-carboxymuconolactone decarboxylase: DA792_11400.
  4-Hydroxybenzoate => 3,4-Dihydroxybenzoate. 4-Hydroxybenzoate + Oxygen + NADPH + H+ <=> 3,4-Dihydroxybenzoate + NADP+ + H2O (R01298, EC 1.14.13.2). Catalysed by p-hydroxybenzoate 3-monooxygenase: pobA (DA792_03740).
  2-Chloromaleylacetate => 2-Maleylacetate. 2-Chloromaleylacetate + NADH <=> 2-Maleylacetate + NAD+ + Cl- (R05355, EC 1.3.1.32). Catalysed by maleylacetate reductase: DA792_08335, DA792_16020.
  1-Hydroxymethylnaphthalene => 1-Naphthaldehyde. 1-Hydroxymethylnaphthalene + NAD+ <=> 1-Naphthaldehyde + NADH + H+ (R06917, EC 1.1.1.1). Catalysed by S-(hydroxymethyl)glutathione dehydrogenase / alcohol dehydrogenase: DA792_04940.
  (2-Naphthyl)methanol => 2-Naphthaldehyde. (2-Naphthyl)methanol + NAD+ <=> 2-Naphthaldehyde + NADH + H+ (R06927, EC 1.1.1.1). Catalysed by S-(hydroxymethyl)glutathione dehydrogenase / alcohol dehydrogenase: DA792_04940.
  2-Bromomaleylacetate => 2-Maleylacetate. 2-Bromomaleylacetate + NADH + H+ <=> 2-Maleylacetate + NAD+ + Bromide (R07781, EC 1.3.1.32). Catalysed by maleylacetate reductase: DA792_08335, DA792_16020.
